Path2Models BMID000000142130: Lipoic acid metabolism
Organism: Chlamydia trachomatis Ia/SotonIa1
4 reactions and 5 genes.
The model assigns no subsystems; reactions are grouped by the KEGG pathway of their KEGG reaction, so a group may be only a fragment of its pathway. Arrows are two-way because the pipeline did not curate directions.

1. octanoyl-[acp]:sulfur sulfurtransferase, EC 2.8.1.8
   2 5'-deoxyadenosine + 2 L-methionine zwitterion + Lipoyl-[acp] <-> 2 S-adenosyl-L-methionine + 2 a sulfur acceptor + octanoyl-[acyl-carrier protein]  (intracellular)
   Genes: SOTONIA1_00594
   KEGG R07768

2. protein N6-(octanoyl)lysine:sulfur sulfurtransferase, EC 2.8.1.8
   2 5'-deoxyadenosine + 2 L-methionine zwitterion + a [lipoyl-carrier protein] N6-lipoyl-L-lysine <-> 2 S-adenosyl-L-methionine + Protein N6-(octanoyl)lysine + 2 a sulfur acceptor  (intracellular)
   Genes: SOTONIA1_00594
   KEGG R07767

3. R07771, EC 2.7.7.63
   AMP + a [lipoyl-carrier protein] N6-lipoyl-L-lysine <-> lipoyl-AMP(1-) + apoprotein  (intracellular)
   Genes: SOTONIA1_00296 or SOTONIA1_00532
   KEGG R07771

4. ATP:lipoate adenylyltransferase, EC 2.7.7.63
   H(+) + lipoate + ATP <-> diphosphate(3-) + lipoyl-AMP(1-)  (intracellular)
   Genes: SOTONIA1_00296 or SOTONIA1_00532 or MetaCyc_GJU4_299_MONOMER or MetaCyc_GJU4_530_MONOMER
   KEGG R07770